One subsystem of filtered-Reactions.tbl (DriesClose/Validation-PaRMMoSaHN), a genome-scale metabolic model of an organism or community that the file does not name: 5 reactions and 6 genes.

- H2O + L-Glutamine => NH3 + L-Glutamate in the cytosol. L-Glutamine amidohydrolase (EC 3.5.1.38, 3.5.1.2), encoded by NOEMGP_08795 or NOEMGP_22515.
- H2O + D-Glutamine => NH3 + D-Glutamate in the cytosol. D-Glutamine amidohydrolase (EC 3.5.1.38, 3.5.1.2), encoded by NOEMGP_08795 or NOEMGP_22515.
- ATP + L-Aspartate + tRNA(Asp) <=> H+ + AMP + PPi + L-Aspartyl-tRNA(Asp) in the cytosol. L-Aspartate:tRNA(Asp) ligase (AMP-forming) (EC 6.1.1.23), encoded by NOEMGP_02940 or NOEMGP_18030.
- ATP + L-Aspartate + tRNA(Asn) => H+ + AMP + PPi + Asp-tRNA(Asn) in the cytosol. L-Aspartate:tRNAAsn ligase (AMP-forming) (EC 6.1.1.23), encoded by NOEMGP_02940 or NOEMGP_18030.
- 2 H2O + ATP + L-Glutamine + Asp-tRNA(Asn) => 2 H+ + ADP + Phosphate + L-Glutamate + L-Asparagine + tRNA(Asn) in the cytosol. asparaginyl-tRNA synthase (glutamine-hydrolysing) (EC 6.3.5.6), encoded by NOEMGP_02925 and NOEMGP_02930.

Subsystem: L-asparagine biosynthesis III (tRNA-dependent)